1163741.3 (emmamglass/PATHGENN): Fructose and mannose metabolism
Organism: Helicobacter pylori Shi169
7 reactions and 7 genes.
The model file names no subsystems; reactions are grouped by the subsystem or pathway that their identifiers have in BiGG, VMH, KEGG or MetaCyc, so a group may be only a fragment of its pathway.
The model names genes by KEGG entries, such as hhq:HPSH169_06345. These are probably homologs, not this organism's own genes.

1. D-Mannose 6-phosphate 1,6-phosphomutase (rxn32754_c), EC 5.4.2.8
   D-Mannose1-phosphate <-> D-mannose-6-phosphate  (cytosol)
   Genes: hhq:HPSH169_06345

2. Mannose-1-Phosphate Guanylyltransferase (rxn33633_c), EC 2.7.7.13
   GTP + D-Mannose1-phosphate -> GDP-mannose + PPi  (cytosol)
   Genes: hhq:HPSH169_00200

3. GDP-D-mannose 4,6-dehydratase (rxn38114_c), EC 4.2.1.47
   GDP-mannose -> H2O + GDP-4-dehydro-D-rhamnose  (cytosol)
   Genes: hhq:HPSH169_00205

4. GDP-L-fucose synthase (rxn32399_c), EC 1.1.1.271
   NADPH + GDP-4-dehydro-D-rhamnose + H+ <-> NADP + GDP-L-fucose  (cytosol)
   Genes: hhq:HPSH169_00210

5. L-Fuculose-1-Phosphate Lactaldehyde-Lyase (rxn31851_c), EC 4.1.2.17
   L-Fuculose1-phosphate <-> L-Lactaldehyde + Glycerone-phosphate  (cytosol)
   Genes: hhq:HPSH169_00540

6. D-Fructose 1-phosphate D-glyceraldehyde-3-phosphate-lyase (rxn38459_c), EC 4.1.2.13
   D-fructose-1-phosphate <-> D-Glyceraldehyde + Glycerone-phosphate  (cytosol)
   Genes: hhq:HPSH169_00855

7. D-Allose-6-Phosphate Aldose-Ketose-Isomerase (rxn08113_c), EC 5.3.1.-
   D-Allose 6-phosphate <-> Allulose 6-phosphate  (cytosol)
   Genes: hhp:HPSH112_04160

Genes: hhq:HPSH169_00210, hhq:HPSH169_06345, hhq:HPSH169_00200, hhq:HPSH169_00205, hhq:HPSH169_00540, hhq:HPSH169_00855, hhp:HPSH112_04160